One subsystem of AUG25_reduced_model_CF_WT_P4_Bio142 (LewisLabUCSD/iCHO3K), a genome-scale metabolic model of an organism or community that the file does not name: 4 reactions and 5 genes.

1. 3-Sulfino-L-alanine carboxy-lyase, EC 4.1.1.29
   H+ + 3-sulfino-l-alanine -> co2 + hypotaurine; 2-aminoethanesulfinic acid  (cytosol)
   Genes: Csad

2. 3-Sulfino-L-alanine carboxy-lyase, reversible
   H+ + 3-sulfino-l-alanine <-> co2 + hypotaurine; 2-aminoethanesulfinic acid  (cytosol)
   Genes: Gadl1 or Gad1 or Gad2

3. cysteinesulfinic acid oxidase
   o2 + 2 3-sulfino-l-alanine -> 2 l-cysteate  (cytosol)

4. Cysteamine dioxygenase, EC 1.13.11.19
   o2 + cysteamine -> H+ + hypotaurine; 2-aminoethanesulfinic acid  (cytosol)
   Genes: LOC113833430

Genes: Csad, Gadl1, Gad1, Gad2, LOC113833430

Subsystem: TAURINE AND HYPOTAURINE METABOLISM